Path2Models BMID000000140705: Pentose and glucuronate interconversions
Organism: Meiothermus ruber (strain ATCC 35948 / DSM 1279 / VKM B-1258 / 21)
10 reactions and 12 genes.
The model assigns no subsystems; reactions are grouped by the KEGG pathway of their KEGG reaction, so a group may be only a fragment of its pathway. Arrows are two-way because the pipeline did not curate directions.

reaction | equation | compartment | EC | gene rule | PMID
D-Ribulose-5-phosphate 3-epimerase | D-xylulose 5-phosphate(2-) ⇌ D-ribulose 5-phosphate(2-) | intracellular | 5.1.3.1 | Mrub_2874 or MetaCyc_GI6U_2925_MONOMER | -
ATP:D-ribulose 5-phosphotransferase | H(+) + D-ribulose 5-phosphate(2-) + ADP ⇌ ATP + D-Ribulose | intracellular | 2.7.1.16, 2.7.1.47 | Mrub_2057 | -
ATP:L-ribulose 5-phosphotransferase | H(+) + ADP + L-ribulose 5-phosphate(2-) ⇌ L-Ribulose + ATP | intracellular | 2.7.1.16 | Mrub_2057 | -
ATP:D-xylulose 5-phosphotransferase | H(+) + D-xylulose 5-phosphate(2-) + ADP ⇌ ATP + D-Xylulose | intracellular | 2.7.1.17 | Mrub_0703 or Mrub_2515 | -
D-xylose aldose-ketose-isomerase | D-xylose ⇌ D-Xylulose | intracellular | 5.3.1.5 | Mrub_0704 | -
4-(4-deoxy-alpha-D-galact-4-enuronosyl)-D-galacturonate lyase | 2 5-dehydro-4-deoxy-D-glucuronate ⇌ 4-(4-deoxy-alpha-D-gluc-4-enuronosyl)-D-galacturonate | intracellular | 4.2.2.6 | Mrub_0273 | -
2,5-dioxopentanoate:NADP+ 5-oxidoreductase | H2O + NADP(+) + 2,5-dioxopentanoate ⇌ 2 H(+) + 2-oxoglutarate + NADPH | intracellular | 1.2.1.-, 1.2.1.26, 1.2.1.3 | Mrub_1373 or Mrub_2233 | -
2-Dehydro-3-deoxy-D-gluconate:NAD+ 5-oxidoreductase | H(+) + NADH(2-) + 3-deoxy-D-glycero-hexo-2,5-diulosonate ⇌ 2-dehydro-3-deoxy-D-gluconate + NAD(+) | intracellular | 1.1.1.125, 1.1.1.127 | Mrub_0277 | -
D-altronate hydro-lyase (2-dehydro-3-deoxy-D-gluconate-forming) | H2O + 2-dehydro-3-deoxy-D-gluconate ⇌ D-altronate | intracellular | 4.2.1.7 | MetaCyc_GI6U_2507_MONOMER | -
UDP-glucose:NAD+ 6-oxidoreductase | H2O + UDP-D-glucose(2-) + 2 NAD(+) ⇌ 3 H(+) + 2 NADH(2-) + UDP-alpha-D-glucuronate(3-) | intracellular | 1.1.1.22 | MetaCyc_GI6U_364_MONOMER | -